# Biosynthesis of amino acids - Lactobacillus gasseri ATCC 33323
KEGG pathway lga01230
Organism: Lactobacillus gasseri ATCC 33323 (Prokaryotes > Bacteria > Bacilli > Lactobacillus)
Derived from the reference map by orthology, which does not show that the pathway is active here.
Class: Pathway map

## Glycolysis, core module involving three-carbon compounds (module M00002, complete in this genome)
1) Glycerone phosphate <=> D-Glyceraldehyde 3-phosphate. D-Glyceraldehyde 3-phosphate <=> Glycerone phosphate (R01015, EC 5.3.1.1). Catalysed by triosephosphate isomerase (TIM): LGAS_1306.
2) D-Glyceraldehyde 3-phosphate <=> 3-Phospho-D-glyceroyl phosphate. D-Glyceraldehyde 3-phosphate + Orthophosphate + NAD+ <=> 3-Phospho-D-glyceroyl phosphate + NADH + H+ (R01061, EC 1.2.1.12). Catalysed by glyceraldehyde 3-phosphate dehydrogenase (phosphorylating): LGAS_1308.
3) 3-Phospho-D-glyceroyl phosphate <=> 3-Phospho-D-glycerate. ATP + 3-Phospho-D-glycerate <=> ADP + 3-Phospho-D-glyceroyl phosphate (R01512, EC 2.7.2.3). Catalysed by phosphoglycerate kinase: LGAS_1307.
4) 3-Phospho-D-glycerate <=> 2-Phospho-D-glycerate. 2-Phospho-D-glycerate <=> 3-Phospho-D-glycerate (R01518, EC 5.4.2.11). Catalysed by 2,3-bisphosphoglycerate-dependent phosphoglycerate mutase: LGAS_0167, LGAS_0332.
5) 2-Phospho-D-glycerate <=> Phosphoenolpyruvate. 2-Phospho-D-glycerate <=> Phosphoenolpyruvate + H2O (R00658, EC 4.2.1.11). Catalysed by enolase 1/2/3: LGAS_0838, LGAS_1305.
6) Phosphoenolpyruvate => Pyruvate. ATP + Pyruvate <=> ADP + Phosphoenolpyruvate (R00200, EC 2.7.1.40). Catalysed by pyruvate kinase: LGAS_0882.

## Threonine biosynthesis, aspartate => homoserine => threonine (module M00018, complete in this genome)
1) L-Aspartate => 4-Phospho-L-aspartate. ATP + L-Aspartate <=> ADP + 4-Phospho-L-aspartate (R00480, EC 2.7.2.4). Catalysed by aspartate kinase: LGAS_1078.
2) 4-Phospho-L-aspartate => L-Aspartate 4-semialdehyde. L-Aspartate 4-semialdehyde + Orthophosphate + NADP+ <=> 4-Phospho-L-aspartate + NADPH + H+ (R02291, EC 1.2.1.11). Catalysed by aspartate-semialdehyde dehydrogenase: LGAS_1077.
3) L-Aspartate 4-semialdehyde => L-Homoserine. L-Homoserine + NAD+ <=> L-Aspartate 4-semialdehyde + NADH + H+ (R01773, EC 1.1.1.3). Catalysed by homoserine dehydrogenase: LGAS_1075. Alternatively: L-Homoserine + NADP+ <=> L-Aspartate 4-semialdehyde + NADPH + H+ (R01775, EC 1.1.1.3). Catalysed by homoserine dehydrogenase: LGAS_1075.
4) L-Homoserine => O-Phospho-L-homoserine. ATP + L-Homoserine <=> ADP + O-Phospho-L-homoserine (R01771, EC 2.7.1.39). Catalysed by homoserine kinase: LGAS_1074.
5) O-Phospho-L-homoserine => L-Threonine. O-Phospho-L-homoserine + H2O <=> L-Threonine + Orthophosphate (R01466, EC 4.2.3.1). Catalysed by threonine synthase: LGAS_1076.

## Cysteine biosynthesis, methionine => cysteine (module M00609, partly present)
1) L-Methionine => S-Adenosyl-L-methionine. Orthophosphate + Diphosphate + S-Adenosyl-L-methionine <=> ATP + L-Methionine + H2O (R00177, EC 2.5.1.6). Catalysed by S-adenosylmethionine synthetase: LGAS_0456.
2) S-Adenosyl-L-methionine => S-Adenosyl-L-homocysteine. Reaction R10404. No gene is listed for this step.
3) S-Adenosyl-L-homocysteine => S-Ribosyl-L-homocysteine. S-Adenosyl-L-homocysteine + H2O <=> S-Ribosyl-L-homocysteine + Adenine (R00194, EC 3.2.2.9). Catalysed by adenosylhomocysteine nucleosidase: LGAS_1192.
4) S-Ribosyl-L-homocysteine => L-Homocysteine. S-Ribosyl-L-homocysteine <=> (S)-4,5-Dihydroxypentane-2,3-dione + L-Homocysteine (R01291, EC 4.4.1.21). Catalysed by S-ribosylhomocysteine lyase: LGAS_1662.
5) L-Homocysteine => L-Cystathionine. Reaction R10305. No gene is listed for this step.
6) L-Cystathionine => L-Cysteine. Reaction R01001. No gene is listed for this step.

## Formaldehyde assimilation, ribulose monophosphate pathway (module M00345, partly present)
1) D-Ribulose 5-phosphate + Formaldehyde <=> D-arabino-Hex-3-ulose 6-phosphate. Reaction R05338. No gene is listed for this step.
2) D-arabino-Hex-3-ulose 6-phosphate <=> D-Fructose 6-phosphate. Reaction R05339. No gene is listed for this step.
3) D-Fructose 6-phosphate <=> D-Fructose 1,6-bisphosphate. ATP + D-Fructose 6-phosphate <=> ADP + D-Fructose 1,6-bisphosphate (R00756, EC 2.7.1.11). Catalysed by 6-phosphofructokinase 1: LGAS_0881.
4) D-Fructose 1,6-bisphosphate <=> D-Glyceraldehyde 3-phosphate. D-Fructose 1,6-bisphosphate <=> Glycerone phosphate + D-Glyceraldehyde 3-phosphate (R01068, EC 4.1.2.13). Catalysed by fructose-bisphosphate aldolase, class II: LGAS_0467.

## Further reactions
N-Acetyl-L-2-amino-6-oxopimelate => N6-Acetyl-LL-2,6-diaminoheptanedioate. N6-Acetyl-LL-2,6-diaminoheptanedioate + 2-Oxoglutarate <=> N-Acetyl-L-2-amino-6-oxopimelate + L-Glutamate (R04467, EC 2.6.1.-). Catalysed by aminotransferase: LGAS_1128.
D-Xylulose 5-phosphate <=> D-Ribulose 5-phosphate. D-Ribulose 5-phosphate <=> D-Xylulose 5-phosphate (R01529, EC 5.1.3.1). Catalysed by ribulose-phosphate 3-epimerase: LGAS_0766.
D-Ribulose 5-phosphate <=> D-Ribose 5-phosphate. D-Ribose 5-phosphate <=> D-Ribulose 5-phosphate (R01056, EC 5.3.1.6). Catalysed by ribose 5-phosphate isomerase A: LGAS_0557.
D-Ribose 5-phosphate => 5-Phospho-alpha-D-ribose 1-diphosphate. ATP + D-Ribose 5-phosphate <=> AMP + 5-Phospho-alpha-D-ribose 1-diphosphate (R01049, EC 2.7.6.1). Catalysed by ribose-phosphate pyrophosphokinase: LGAS_0101, LGAS_0212.
L-Aspartate => L-Asparagine. ATP + L-Aspartate + Ammonia <=> AMP + Diphosphate + L-Asparagine (R00483, EC 6.3.1.1). Catalysed by aspartate--ammonia ligase: LGAS_1786.
L-Aspartate => L-Asparagine. ATP + L-Aspartate + L-Glutamine + H2O <=> AMP + Diphosphate + L-Asparagine + L-Glutamate (R00578, EC 6.3.5.4). Catalysed by asparagine synthase (glutamine-hydrolysing): LGAS_0135.
L-Glutamate => L-Glutamine. ATP + L-Glutamate + Ammonia <=> ADP + Orthophosphate + L-Glutamine (R00253, EC 6.3.1.2). Catalysed by glutamine synthetase: LGAS_1379.
Glycine <=> L-Serine. 5,10-Methylenetetrahydrofolate + Glycine + H2O <=> Tetrahydrofolate + L-Serine (R00945, EC 2.1.2.1). Catalysed by glycine hydroxymethyltransferase: LGAS_0256.

## Modules complete in this genome
Glycolysis, core module involving three-carbon compounds (M00002)
PRPP biosynthesis, ribose-5P => PRPP (M00005)
Threonine biosynthesis, aspartate => homoserine => threonine (M00018)
